Cardiolipin Biosynthesis CL(18:1(9Z)/22:5(7Z,10Z,13Z,16Z,19Z)/16:1(9Z)/18:0) (SMP0655112)

Organism: Rattus norvegicus
Category: Metabolite Pathway / Metabolic
Propagated by homology from SMP0216105

Summary:
Cardiolipin (CL) is an important component of the inner mitochondrial membrane where it constitutes about 20% of the total lipid composition. It is essential for the optimal function of numerous enzymes that are involved in mitochondrial energy metabolism (Wikipedia). Cardiolipin biosynthesis occurs mainly in the mitochondria, but there also exists an alternative synthesis route for CDP-diacylglycerol that takes place in the endoplasmic reticulum. This second route may supplement this pathway. All membrane-localized enzymes are coloured dark green in the image. First, dihydroxyacetone phosphate (or glycerone phosphate) from glycolysis is used by the cytosolic enzyme glycerol-3-phosphate dehydrogenase [NAD(+)] to synthesize sn-glycerol 3-phosphate. Second, the mitochondrial outer membrane enzyme glycerol-3-phosphate acyltransferase esterifies an acyl-group to the sn-1 position of sn-glycerol 3-phosphate to form 1-acyl-sn-glycerol 3-phosphate (lysophosphatidic acid or LPA). Third, the enzyme 1-acyl-sn-glycerol-3-phosphate acyltransferase converts LPA into phosphatidic acid (PA or 1,2-diacyl-sn-glycerol 3-phosphate) by esterifying an acyl-group to the sn-2 position of the glycerol backbone. PA is then transferred to the inner mitochondrial membrane to continue cardiolipin synthesis. Fourth, magnesium-dependent phosphatidate cytidylyltransferase catalyzes the conversion of PA into CDP-diacylglycerol. Fifth, CDP-diacylglycerol--glycerol-3-phosphate 3-phosphatidyltransferase synthesizes phosphatidylglycerophosphate (PGP). Sixth, phosphatidylglycerophosphatase and protein-tyrosine phosphatase dephosphorylates PGP to form phosphatidylglycerol (PG). Last, cardiolipin synthase catalyzes the synthesis of cardiolipin by transferring a phosphatidyl group from a second CDP-diacylglycerol to PG. It requires a divalent metal cation cofactor.

References:
PMID 15057822, PMID 22673903, PMID 15489334, PMID 15632090